A KEGG organism pathway
Organism: Fictibacillus enclensis (Prokaryotes > Bacteria > Bacilli > Fictibacillus)
Derived from the reference map by orthology, which does not show that the pathway is active here.
Only part of this genome's gene assignments is listed here.

Reaction sequence 1:
1) D-Fructose 6-phosphate => D-Glucosamine 6-phosphate. L-Glutamine + D-Fructose 6-phosphate <=> L-Glutamate + D-Glucosamine 6-phosphate (R00768, EC 2.6.1.16). Catalysed by glutamine---fructose-6-phosphate transaminase (isomerizing): glmS (QNH15_01020).
2) D-Glucosamine 6-phosphate => alpha-D-Glucosamine 1-phosphate. alpha-D-Glucosamine 1-phosphate <=> D-Glucosamine 6-phosphate (R02060, EC 5.4.2.10). Catalysed by phosphoglucosamine mutase: glmM (QNH15_01015).
3) alpha-D-Glucosamine 1-phosphate => N-Acetyl-alpha-D-glucosamine 1-phosphate. Acetyl-CoA + alpha-D-Glucosamine 1-phosphate <=> CoA + N-Acetyl-alpha-D-glucosamine 1-phosphate (R05332, EC 2.3.1.157). Catalysed by bifunctional UDP-N-acetylglucosamine pyrophosphorylase / glucosamine-1-phosphate N-acetyltransferase: glmU (QNH15_00275).
4) N-Acetyl-alpha-D-glucosamine 1-phosphate => UDP-N-acetyl-alpha-D-glucosamine. UTP + N-Acetyl-alpha-D-glucosamine 1-phosphate <=> Diphosphate + UDP-N-acetyl-alpha-D-glucosamine (R00416, EC 2.7.7.23). Catalysed by bifunctional UDP-N-acetylglucosamine pyrophosphorylase / glucosamine-1-phosphate N-acetyltransferase: glmU.
5) UDP-N-acetyl-alpha-D-glucosamine => UDP-N-acetyl-3-(1-carboxyvinyl)-D-glucosamine. Phosphoenolpyruvate + UDP-N-acetyl-alpha-D-glucosamine <=> UDP-N-acetyl-3-(1-carboxyvinyl)-D-glucosamine + Orthophosphate (R00660, EC 2.5.1.7). Catalysed by UDP-N-acetylglucosamine 1-carboxyvinyltransferase: murA (QNH15_24910).
6) UDP-N-acetyl-3-(1-carboxyvinyl)-D-glucosamine => UDP-N-acetylmuramate. UDP-N-acetylmuramate + NAD+ <=> UDP-N-acetyl-3-(1-carboxyvinyl)-D-glucosamine + NADH + H+ (R03191, EC 1.3.1.98). Catalysed by UDP-N-acetylmuramate dehydrogenase: murB (QNH15_10665), murB (QNH15_18240). Alternatively: UDP-N-acetylmuramate + NADP+ <=> UDP-N-acetyl-3-(1-carboxyvinyl)-D-glucosamine + NADPH + H+ (R03192, EC 1.3.1.98). Catalysed by UDP-N-acetylmuramate dehydrogenase: murB.

Reaction sequence 2:
1) alpha-D-Glucose => alpha-D-Glucose 6-phosphate. ATP + alpha-D-Glucose <=> ADP + alpha-D-Glucose 6-phosphate (R01786, EC 2.7.1.2). Catalysed by glucokinase: QNH15_15260, QNH15_21780, QNH15_25795.
2) alpha-D-Glucose 6-phosphate => D-Glucose 1-phosphate. D-Glucose 1-phosphate <=> alpha-D-Glucose 6-phosphate (R00959, EC 5.4.2.2). Catalysed by phosphoglucomutase: QNH15_04550.
3) D-Glucose 1-phosphate => UDP-glucose. UTP + D-Glucose 1-phosphate <=> Diphosphate + UDP-glucose (R00289, EC 2.7.7.9). Catalysed by UTP--glucose-1-phosphate uridylyltransferase: galU (QNH15_07065), galU (QNH15_21365), galU (QNH15_23905).

Reaction sequence 3:
1) D-Fructose 6-phosphate <=> D-Mannose 6-phosphate. D-Mannose 6-phosphate <=> D-Fructose 6-phosphate (R00772, EC 5.3.1.8). Catalysed by mannose-6-phosphate isomerase: manA (QNH15_24725); mannose-1-phosphate guanylyltransferase / mannose-6-phosphate isomerase: QNH15_23830.
2) D-Mannose 6-phosphate <=> D-Mannose 1-phosphate (R01818, EC 5.4.2.8). Catalysed by mannose-1-phosphate guanylyltransferase / phosphomannomutase: QNH15_15315.
3) D-Mannose 1-phosphate => GDP-mannose. GTP + D-Mannose 1-phosphate <=> Diphosphate + GDP-mannose (R00885, EC 2.7.7.13). Catalysed by mannose-1-phosphate guanylyltransferase / mannose-6-phosphate isomerase: QNH15_23830; mannose-1-phosphate guanylyltransferase / phosphomannomutase: QNH15_15315.

Reaction sequence 4:
1) alpha-D-Galactose => alpha-D-Galactose 1-phosphate. ATP + alpha-D-Galactose <=> ADP + alpha-D-Galactose 1-phosphate (R01092, EC 2.7.1.6). Catalysed by galactokinase: QNH15_24795.
2) alpha-D-Galactose 1-phosphate => UDP-alpha-D-galactose. UDP-glucose + alpha-D-Galactose 1-phosphate <=> D-Glucose 1-phosphate + UDP-alpha-D-galactose (R00955, EC 2.7.7.12). Catalysed by UDPglucose--hexose-1-phosphate uridylyltransferase: galT (QNH15_24800).

Reaction sequence 5:
1) GDP-mannose => GDP-4-dehydro-6-deoxy-D-mannose. GDP-mannose <=> GDP-4-dehydro-6-deoxy-D-mannose + H2O (R00888, EC 4.2.1.47). Catalysed by GDPmannose 4,6-dehydratase: gmd (QNH15_23890).
2) GDP-4-dehydro-6-deoxy-D-mannose => GDP-L-fucose. GDP-L-fucose + NADP+ <=> GDP-4-dehydro-6-deoxy-D-mannose + NADPH + H+ (R05692, EC 1.1.1.271). Catalysed by GDP-L-fucose synthase: QNH15_23895.

Reaction sequence 6:
1) UDP-N-acetyl-alpha-D-glucosamine => UDP-2-acetamido-4-dehydro-2,6-dideoxyglucose. UDP-N-acetyl-alpha-D-glucosamine <=> UDP-2-acetamido-4-dehydro-2,6-dideoxyglucose + H2O (R10266, EC 4.2.1.135). Catalysed by UDP-N-acetylglucosamine 4,6-dehydratase: QNH15_18755.
2) UDP-2-acetamido-4-dehydro-2,6-dideoxyglucose => UDP-2-acetamido-2,6-dideoxy-alpha-D-glucose. UDP-2-acetamido-4-dehydro-2,6-dideoxyglucose + NADPH + H+ <=> UDP-2-acetamido-2,6-dideoxy-alpha-D-glucose + NADP+ (R12556, EC 1.1.1.-). Catalysed by UDP-4-keto-6-deoxy-GlcNAc-4-reductase: QNH15_10035.

Reaction sequence 7:
1) UDP-glucose <=> UDP-alpha-D-galactose (R00291, EC 5.1.3.2). Catalysed by UDP-glucose 4-epimerase: galE (QNH15_10065), galE (QNH15_10135), QNH15_21860, galE (QNH15_23310), galE (QNH15_24790).
2) UDP-alpha-D-galactose <=> UDP-alpha-D-galactofuranose (R00505, EC 5.4.99.9). Catalysed by UDP-galactopyranose mutase: glf (QNH15_10130).

Reaction sequence 8 (genes listed for only part of it):
1) D-Glucose 1-phosphate => dTDP-glucose. dTTP + D-Glucose 1-phosphate <=> Diphosphate + dTDP-glucose (R02328, EC 2.7.7.24). Catalysed by glucose-1-phosphate thymidylyltransferase: QNH15_10115.
2) dTDP-glucose => dTDP-4-oxo-6-deoxy-D-glucose. dTDP-glucose <=> dTDP-4-oxo-6-deoxy-D-glucose + H2O (R06513, EC 4.2.1.46). Catalysed by dTDP-glucose 4,6-dehydratase: QNH15_10095.
3) dTDP-4-oxo-6-deoxy-D-glucose => dTDP-4-dehydro-beta-L-rhamnose. Reaction R06514.
4) dTDP-4-dehydro-beta-L-rhamnose => dTDP-L-rhamnose. dTDP-L-rhamnose + NADP+ <=> dTDP-4-dehydro-beta-L-rhamnose + NADPH + H+ (R02777, EC 1.1.1.133). Catalysed by dTDP-4-dehydrorhamnose reductase: QNH15_10030.

Further reactions:
* UDP-N-acetyl-alpha-D-glucosamine => UDP-2-acetamido-2,6-dideoxy-beta-L-arabino-hexos-4-ulose. UDP-N-acetyl-alpha-D-glucosamine <=> UDP-2-acetamido-2,6-dideoxy-beta-L-arabino-hexos-4-ulose + H2O (R09697, EC 4.2.1.115). Catalysed by UDP-N-acetylglucosamine 4,6-dehydratase: QNH15_10025.
* UDP-N-acetyl-alpha-D-glucosamine => UDP-N-acetyl-2-amino-2-deoxy-D-glucuronate. UDP-N-acetyl-alpha-D-glucosamine + 2 NAD+ + H2O <=> UDP-N-acetyl-2-amino-2-deoxy-D-glucuronate + 2 NADH + 2 H+ (R00421, EC 1.1.1.136). Catalysed by UDP-N-acetyl-D-glucosamine dehydrogenase: QNH15_21850.
* UDP-glucose => UDP-glucuronate. UDP-glucose + H2O + 2 NAD+ <=> UDP-glucuronate + 2 NADH + 2 H+ (R00286, EC 1.1.1.22). Catalysed by UDPglucose 6-dehydrogenase: QNH15_10100, QNH15_23835.
* UDP-N-acetyl-alpha-D-glucosamine <=> UDP-N-acetyl-D-mannosamine (R00420, EC 5.1.3.14). Catalysed by UDP-N-acetylglucosamine 2-epimerase (non-hydrolysing): wecB (QNH15_10020), wecB (QNH15_21960).
* UDP-L-arabinose <=> UDP-L-arabinofuranose (R09009, EC 5.4.99.9). Catalysed by UDP-galactopyranose mutase: glf.

This pathway is Biosynthesis of nucleotide sugars - Fictibacillus enclensis.
KEGG pathway fec01250
Class: Pathway map

Modules complete in this genome:
* UDP-Glc biosynthesis, Glc => UDP-Glc (M00549)
* UDP-Gal biosynthesis, Gal => UDP-Gal (M00554)
* UDP-GlcNAc biosynthesis, prokaryotes, Fru-6P => UDP-GlcNAc (M00909)
* UDP-MurNAc biosynthesis, Fru-6P => UDP-MurNAc (M00995)
* GDP-L-Fuc biosynthesis, GDP-Man => GDP-L-Fuc (M01016)
* UDP-QuiNAc biosynthesis, UDP-GlcNAc => UDP-QuiNAc (M01009)
* UDP-Galf biosynthesis, UDP-Glc => UDP-Galf (M01004)
* GDP-Man biosynthesis, Fru-6P => GDP-Man (M01000)
